filtered-Reactions.tbl (DriesClose/Validation-PaRMMoSaHN): pyruvate fermentation to isobutanol (engineered)
Organism: an organism or community that the file does not name
36 reactions and 17 genes.

- NAD + Ethanol <-> H+ + NADH + Acetaldehyde in the cytosol. Ethanol:NAD+ oxidoreductase (EC 1.1.1.1), encoded by EGBHEG_02120 or EGBHEG_22150 or EGBHEG_23635. KEGG R00754; MetaNetX MNXR95725.
- NAD + Glycerol <-> H+ + NADH + D-Glyceraldehyde in the cytosol. Glycerol:NAD+ oxidoreductase (EC 1.1.1.1), encoded by EGBHEG_00935 or EGBHEG_01455 or EGBHEG_02120 or EGBHEG_03285 or EGBHEG_11475 or EGBHEG_22150 or EGBHEG_23635. KEGG R01036; MetaNetX MNXR95709.
- NAD + Retinol <-> H+ + NADH + Retinal in the cytosol. Retinol:NAD+ oxidoreductase (EC 1.1.1.1), encoded by EGBHEG_02120 or EGBHEG_22150 or EGBHEG_23635. KEGG R02124; MetaNetX MNXR103439.
- H+ + NADH + Propanal <-> NAD + Optal in the cytosol. Propane-1,3-diol:NAD+ 1-oxidoreductase (EC 1.1.1.1), encoded by EGBHEG_02120 or EGBHEG_09470 or EGBHEG_12345 or EGBHEG_22150 or EGBHEG_23635. KEGG R02377; MetaNetX MNXR95727.
- NAD + 2-phenylethanol <-> H+ + NADH + alpha-Tolualdehyde in the cytosol. Phenylethylalcohol:NAD+ oxidoreductase (EC 1.1.1.1), encoded by EGBHEG_02120 or EGBHEG_22150 or EGBHEG_23635. KEGG R02611; MetaNetX MNXR95722.
- NAD + Tyrosol <-> H+ + NADH + 4-Hydroxyphenylacetaldehyde in the cytosol. 4-Hydroxyphenylethanol:NAD+ oxidoreductase (EC 1.1.1.1), encoded by EGBHEG_02120 or EGBHEG_22150 or EGBHEG_23635. KEGG R04304; MetaNetX MNXR108795.
- NAD + 5beta-Cholestane-3alpha,7alpha,26-triol <-> H+ + NADH + 3alpha,7alpha-Dihydroxy-5beta-cholestan-26-al in the cytosol. rxn03282 (EC 1.1.1.1), encoded by EGBHEG_02120 or EGBHEG_22150 or EGBHEG_23635. KEGG R04805; MetaNetX MNXR109129.
- NAD + 3,4-Dihydroxyphenylethyleneglycol <-> H+ + NADH + 3,4-Dihydroxymandelaldehyde in the cytosol. 3,4-Dihydroxyphenylethyleneglycol:NAD+ oxidoreductase (EC 1.1.1.1), encoded by EGBHEG_02120 or EGBHEG_22150 or EGBHEG_23635. KEGG R04880; MetaNetX MNXR94833.
- NAD + Isoamyl alcohol <-> H+ + NADH + 3-Methylbutanal in the cytosol. 3-Methylbutanol:NAD(P) oxidoreductase (EC 1.1.1.1), encoded by EGBHEG_02120 or EGBHEG_22150 or EGBHEG_23635. MetaNetX MNXR95720.
- NAD + 1-Naphthalenemethanol <-> H+ + NADH + 1-Naphthaldehyde in the cytosol. 1-hydroxymethylnaphthalene:NAD+ oxidoreductase (EC 1.1.1.1), encoded by EGBHEG_02120 or EGBHEG_22150 or EGBHEG_23635. KEGG R06917; MetaNetX MNXR110642.
- NAD + (2-Naphthyl)methanol <-> H+ + NADH + 2-Naphthaldehyde in the cytosol. (2-naphthyl)methanol:NAD+ oxidoreductase (EC 1.1.1.1), encoded by EGBHEG_02120 or EGBHEG_22150 or EGBHEG_23635. KEGG R06927; MetaNetX MNXR110652.
- H+ + NADH + Chloral hydrate -> H2O + NAD + Trichloroethanol in the cytosol. Trichloroethanol:NAD+ oxidoreductase (EC 1.1.1.1), encoded by EGBHEG_02120 or EGBHEG_22150 or EGBHEG_23635. KEGG R07105; MetaNetX MNXR110813.
- H+ + NADH + Aldophosphamide <-> NAD + Alcophosphamide in the cytosol. alcophosphamide:NAD+ oxidoreductase (EC 1.1.1.1), encoded by EGBHEG_02120 or EGBHEG_22150 or EGBHEG_23635. KEGG R08281; MetaNetX MNXR111836.
- NAD + 2-Phenyl-1,3-propanediol monocarbamate <-> H+ + NADH + 3-Carbamoyl-2-phenylpropionaldehyde in the cytosol. 2-phenyl-1,3-propanediol monocarbamate:NAD+ oxidoreductase (EC 1.1.1.1), encoded by EGBHEG_02120 or EGBHEG_22150 or EGBHEG_23635. KEGG R08306; MetaNetX MNXR111858.
- NAD + 4-Hydroxy-5-phenyltetrahydro-1,3-oxazin-2-one <-> H+ + NADH + 5-Phenyl-1,3-oxazinane-2,4-dione in the cytosol. 4-hydroxy-5-phenyltetrahydro-1,3-oxazin-2-one:NAD+ oxidoreductase (EC 1.1.1.1), encoded by EGBHEG_02120 or EGBHEG_22150 or EGBHEG_23635. KEGG R08310; MetaNetX MNXR111862.
- NAD + trans-3-Chloro-2-propene-1-ol <-> H+ + NADH + 3-Chloroallyl aldehyde in the cytosol. trans-3-Chloro-2-propene-1-ol:NAD+ oxidoreductase (EC 1.1.1.1), encoded by EGBHEG_02120 or EGBHEG_22150 or EGBHEG_23635. KEGG R05233; MetaNetX MNXR109409.
- NAD + cis-3-Chloro-2-propene-1-ol <-> H+ + NADH + cis-3-Chloroallyl aldehyde in the cytosol. cis-3-Chloro-2-propene-1-ol:NAD+ oxidoreductase (EC 1.1.1.1), encoded by EGBHEG_02120 or EGBHEG_22150 or EGBHEG_23635. KEGG R05234; MetaNetX MNXR109410.
- NADP + (2R)-2,3-dihydroxy-3-methylbutanoate <-> H+ + NADPH + (2S)-2-hydroxy-2-methyl-3-oxobutanoate in the cytosol. (R)-2,3-Dihydroxy-3-methylbutanoate:NADP+ oxidoreductase (isomerizing) (EC 1.1.1.86, 1.1.1.89), encoded by EGBHEG_23930.
- TPP + (2S)-2-hydroxy-2-methyl-3-oxobutanoate <-> Pyruvate + 2-Hydroxyethyl-ThPP in the cytosol. (S)-2-Acetolactate pyruvate-lyase (carboxylating) (EC 2.2.1.6, 4.1.3.18), encoded by EGBHEG_04425 or EGBHEG_05630 or EGBHEG_09930 or EGBHEG_23935.
- H+ + 2 Pyruvate -> CO2 + ALCTT in the cytosol. pyruvate:pyruvate acetaldehydetransferase (decarboxylating) (EC 2.2.1.6, 4.1.3.18), encoded by EGBHEG_04425 or EGBHEG_05630 or EGBHEG_09930 or EGBHEG_23935. KEGG R00006; MetaNetX MNXR106335.
- ALCTT + TPP <-> Pyruvate + 2-Hydroxyethyl-ThPP in the cytosol. 2-Acetolactate pyruvate-lyase (carboxylating) (EC 2.2.1.6, 4.1.3.18), encoded by EGBHEG_04425 or EGBHEG_05630 or EGBHEG_09930 or EGBHEG_23935. KEGG R03050; MetaNetX MNXR107912.
- H+ + Pyruvate + TPP -> CO2 + 2-Hydroxyethyl-ThPP in the cytosol. pyruvate:thiamin diphosphate acetaldehydetransferase (decarboxylating) (EC 2.2.1.6, 4.1.3.18), encoded by EGBHEG_04425 or EGBHEG_05630 or EGBHEG_09930 or EGBHEG_23935. KEGG R00014; MetaNetX MNXR102428.
- 2-Hydroxyethyl-ThPP + 2-Oxobutyrate <-> TPP + 2-Aceto-2-hydroxybutanoate in the cytosol. (S)-2-Aceto-2-hydroxybutanoate pyruvate-lyase (carboxylating) (EC 2.2.1.6, 4.1.3.18), encoded by EGBHEG_04425 or EGBHEG_05630 or EGBHEG_09930 or EGBHEG_23935.
- 2-Aceto-2-hydroxybutanoate <-> (R)-3-Hydroxy-3-methyl-2-oxopentanoate in the cytosol. (S)-2-Aceto-2-hydroxybutanoate:NADP+ oxidoreductase (isomerizing) (EC 1.1.1.86, 1.1.1.89), encoded by EGBHEG_23930.
- NADP + 2,3-Dihydroxy-3-methylvalerate <-> H+ + NADPH + (R)-3-Hydroxy-3-methyl-2-oxopentanoate in the cytosol. (R)-2,3-Dihydroxy-3-methylpentanoate:NADP+ oxidoreductase (isomerizing) (EC 1.1.1.86, 1.1.1.89), encoded by EGBHEG_23930.
- H+ + NADPH + 2-Aceto-2-hydroxybutanoate <-> NADP + 2,3-Dihydroxy-3-methylvalerate in the cytosol. ketol-acid reductoisomerase (2-Acetolactate) (EC 1.1.1.86, 1.1.1.89), encoded by EGBHEG_23930.
- 2,3-Dihydroxy-3-methylvalerate -> H2O + 3MOP in the cytosol. (R)-2,3-Dihydroxy-3-methylpentanoate hydro-lyase (EC 4.2.1.9), encoded by EGBHEG_10775 or EGBHEG_10935 or EGBHEG_21435.
- H+ + 3MOP -> CO2 + 2-Methylbutanal in the cytosol. (3S)-3-Methyl-2-oxopentanoate carboxy-lyase (EC 4.1.1.72), no gene assigned. KEGG R03894; MetaNetX MNXR94925.
- 2,3-Dihydroxy-3-methylvalerate -> H2O + (R)-2-Oxo-3-methylpentanoate in the cytosol. dihydroxy-acid dehydratase (2,3-dihydroxy-3-methylpentanoate) (EC 4.2.1.9), encoded by EGBHEG_10775 or EGBHEG_10935 or EGBHEG_21435.
- H+ + Pyruvate + 2-Oxobutyrate -> CO2 + 2-Aceto-2-hydroxybutanoate in the cytosol. pyruvate:2-oxobutanoate acetaldehydetransferase (decarboxylating) (EC 2.2.1.6, 4.1.3.18), encoded by EGBHEG_04425 or EGBHEG_05630 or EGBHEG_09930 or EGBHEG_23935.
- H+ + 2 Pyruvate -> CO2 + (2S)-2-hydroxy-2-methyl-3-oxobutanoate in the cytosol. pyruvate:pyruvate acetaldehydetransferase (decarboxylating) (EC 2.2.1.6, 4.1.3.18), encoded by EGBHEG_04425 or EGBHEG_05630 or EGBHEG_09930 or EGBHEG_23935.
- (2S)-2-hydroxy-2-methyl-3-oxobutanoate <-> 2-Oxo-3-hydroxyisovalerate in the cytosol. (S)-2-Acetolactate methylmutase (EC 1.1.1.86, 1.1.1.89), encoded by EGBHEG_23930.
- NADP + 2,3-Dihydroxy-isovalerate <-> H+ + NADPH + 2-Oxo-3-hydroxyisovalerate in the cytosol. (R)-2,3-Dihydroxy-3-methylbutanoate:NADP+ oxidoreductase (isomerizing) (EC 1.1.1.86, 1.1.1.89), encoded by EGBHEG_23930.
- H+ + ALCTT + NADPH -> NADP + 2,3-Dihydroxy-isovalerate in the cytosol. 2,3-Dihydroxy-3-methylbutanoate:NADP+ oxidoreductase (isomerizing) (EC 1.1.1.86, 1.1.1.89), encoded by EGBHEG_23930. KEGG R03051; MetaNetX MNXR107913.
- 2,3-Dihydroxy-isovalerate -> H2O + 3-Methyl-2-oxobutanoate in the cytosol. 2,3-Dihydroxy-3-methylbutanoate hydro-lyase (EC 4.2.1.9), encoded by EGBHEG_10775 or EGBHEG_10935 or EGBHEG_21435. KEGG R01209; MetaNetX MNXR106867.
- (2R)-2,3-dihydroxy-3-methylbutanoate -> H2O + 3-Methyl-2-oxobutanoate in the cytosol. (R)-2,3-Dihydroxy-3-methylbutanoate hydro-lyase (EC 4.2.1.9), encoded by EGBHEG_10775 or EGBHEG_10935 or EGBHEG_21435.

Genes: EGBHEG_04425, EGBHEG_05630, EGBHEG_09930, EGBHEG_23935, EGBHEG_02120, EGBHEG_22150, EGBHEG_23635, EGBHEG_00935, EGBHEG_01455, EGBHEG_03285, EGBHEG_11475, EGBHEG_10775, EGBHEG_10935, EGBHEG_21435, EGBHEG_09470, EGBHEG_12345, EGBHEG_23930